Urea cycle in Streptococcus agalactiae LMG 15092
Subsystem of AGORA2 Streptococcus agalactiae LMG 15092, a genome-scale metabolic model of Streptococcus agalactiae LMG 15092, version 2.01. It holds 5 reactions and 5 genes.

- L-Glutamate 5-semialdehyde -> 1-Pyrroline-5-carboxylate + H2O + H+ in the cytosol. L-Glutamate 5-Semialdehyde Dehydratase (Spontaneous), no gene assigned.
- L-arginine + Glycine <-> guanidinoacetic acid + Ornithine in the cytosol. Glycine Amidinotransferase, Cytosolic (EC 2.1.4.1), encoded by SAG0088_RS111715 or SAG0088_RS116635 or SAG0088_RS118155.
- Carbamoyl phosphate + Ornithine <-> L-citrulline + H+ + phosphate in the cytosol. ornithine carbamoyltransferase (EC 2.1.3.3), encoded by 1154821.3.125_21.peg or 1154821.3.62_21.peg.
- H+ + Ornithine -> CO2 + Putrescine in the cytosol. Ornithine Decarboxylase (EC 4.1.1.17), no gene assigned.
- S-Adenosylmethioninamine + Putrescine -> 5-Methylthioadenosine + H+ + Spermidine in the cytosol. Spermidine Synthase (EC 2.5.1.16), no gene assigned.